One subsystem of Gordonibacter_pamelaeae_7_10_1_bT_DSM_19378 (opencobra/cobratoolbox), a genome-scale metabolic model of Gordonibacter pamelaeae: 9 reactions and 8 genes.

reaction | equation | compartment | EC | gene rule | PMID
Dehydrosqualene desaturase (EC 1.14.99.-) | Dehydrosqualene + 3 Flavin adenine dinucleotide oxidized → 4,4-Diaponeurosporene + 3 Flavin adenine dinucleotide reduced | cytosol | - | 657308.3.peg.2573 | -
1-deoxy-D-xylulose 5-phosphate synthase | Glyceraldehyde 3-phosphate + proton + pyruvate → carbon dioxide + 1-deoxy-D-xylulose 5-phosphate | cytosol | 2.2.1.7 | 657308.3.peg.336 and 657308.3.peg.337 | -
1-deoxy-D-xylulose reductoisomerase, reversible | 1-deoxy-D-xylulose 5-phosphate + proton + Nicotinamide adenine dinucleotide phosphate - reduced ⇌ 2-C-methyl-D-erythritol 4-phosphate + Nicotinamide adenine dinucleotide phosphate | cytosol | - | 657308.3.peg.349 | -
2-C-methyl-D-erythritol 4-phosphate cytidylyltransferase | 2-C-methyl-D-erythritol 4-phosphate + CTP + proton → 4-(cytidine 5-diphospho)-2-C-methyl-D-erythritol + Diphosphate | cytosol | 2.7.7.60 | 657308.3.peg.277 | -
4-(cytidine 5-diphospho)-2-C-methyl-D-erythritol kinase | 4-(cytidine 5-diphospho)-2-C-methyl-D-erythritol + ATP → 2-phospho-4-(cytidine 5-diphospho)-2-C-methyl-D-erythritol + ADP + proton | cytosol | 2.7.1.148 | 657308.3.peg.783 | -
2-C-methyl-D-erythritol 2,4-cyclodiphosphate synthase | 2-phospho-4-(cytidine 5-diphospho)-2-C-methyl-D-erythritol → 2-C-methyl-D-erythritol 2,4-cyclodiphosphate + CMP | cytosol | 4.6.1.12 | 657308.3.peg.276 | -
2C-methyl-D-erythritol 2,4 cyclodiphosphate dehydratase | 2-C-methyl-D-erythritol 2,4-cyclodiphosphate + Nicotinamide adenine dinucleotide - reduced → 1-hydroxy-2-methyl-2-(E)-butenyl 4-diphosphate + Water + Nicotinamide adenine dinucleotide | cytosol | - | 657308.3.peg.347 | -
4-hydroxy-3-methylbut-2-enyl diphosphate reductase (NADP), reversible | 1-hydroxy-2-methyl-2-(E)-butenyl 4-diphosphate + proton + Nicotinamide adenine dinucleotide phosphate - reduced ⇌ Dimethylallyl diphosphate + Water + Nicotinamide adenine dinucleotide phosphate | cytosol | - | - | -
1-hydroxy-2-methyl-2-(E)-butenyl 4-diphosphate reductase (ipdp) | 1-hydroxy-2-methyl-2-(E)-butenyl 4-diphosphate + proton + Nicotinamide adenine dinucleotide - reduced → Water + Isopentenyl diphosphate + Nicotinamide adenine dinucleotide | cytosol | 1.17.1.2 | - | -

Subsystem: Terpenoid backbone biosynthesis